Lactobacillus rhamnosus strain 313 (Tjmoutinho/Lactobacillus): Lysine biosynthesis
Organism: Lacticaseibacillus rhamnosus
8 reactions and 6 genes.
The model file names no subsystems; reactions are grouped by the subsystem or pathway that their identifiers have in BiGG, VMH, KEGG or MetaCyc, so a group may be only a fragment of its pathway.

- 2-Oxoglutarate + N-acetyl-LL-2,6-diaminopimelate <-> L-Glutamate + L-2-Acetamido-6-oxopimelate in the cytosol. Acetyl-L,L-diaminopimelate aminotransferase (EC 2.6.1.-), encoded by 47715__SBML_DOTdSBML_DOT__peg_._2814 or 47715__SBML_DOTdSBML_DOT__peg_._2972.
- H2O + Acetyl-CoA + tetrahydrodipicolinate <-> CoA + L-2-Acetamido-6-oxopimelate in the cytosol. Acetyl-CoA:L-2,3,4,5-tetrahydrodipicolinate N2-acetyltransferase (EC 2.3.1.89), encoded by 47715__SBML_DOTdSBML_DOT__peg_._1289.
- H2O + N-acetyl-LL-2,6-diaminopimelate <-> Acetate + LL-2,6-Diaminopimelate in the cytosol. N6-Acetyl-LL-2,6-diaminoheptanedioate amidohydrolase (EC 3.5.1.47), encoded by 47715__SBML_DOTdSBML_DOT__peg_._1290.
- LL-2,6-Diaminopimelate <-> meso-2,6-Diaminopimelate in the cytosol. LL-2,6-Diaminoheptanedioate 2-epimerase (EC 5.1.1.7), encoded by 47715__SBML_DOTdSBML_DOT__peg_._1285.
- H+ + meso-2,6-Diaminopimelate <-> CO2 + L-Lysine in the cytosol. meso-2,6-diaminoheptanedioate carboxy-lyase (L-lysine-forming) (EC 4.1.1.20), encoded by 47715__SBML_DOTdSBML_DOT__peg_._1288.
- ATP + meso-2,6-Diaminopimelate + UDP-N-acetylmuramoyl-L-alanyl-D-glutamate -> ADP + Phosphate + H+ + UDP-N-acetylmuramoyl-L-alanyl-D-gamma-glutamyl-meso-2-6-diaminopimelate in the cytosol. UDP-N-acetylmuramoyl-L-alanyl-D-glutamate:(L)-meso-2,6-diaminoheptanedioate gamma-ligase (ADP-forming) (EC 6.3.2.13), no gene assigned.
- ATP + Ala-Ala + UDP-N-acetylmuramoyl-L-alanyl-D-gamma-glutamyl-meso-2-6-diaminopimelate -> ADP + Phosphate + H+ + UDP-N-acetylmuramoyl-L-alanyl-D-glutamyl-6-carboxy-L-lysyl-D-alanyl- D-alanine in the cytosol. UDP-N-acetylmuramoyl-L-alanyl-D-glutamyl-meso-2,6-diaminoheptanedioate:D-alanyl-D-alanine ligase(ADP-forming) (EC 6.3.2.10, 6.3.2.15), no gene assigned.
- L-2-Amino-6-oxopimelate -> H2O + H+ + tetrahydrodipicolinate in the cytosol. rxn03012 (EC 3.5.99.-), no gene assigned.